Cardiolipin Biosynthesis CL(18:0/22:6(4Z,7Z,10Z,13Z,16Z,19Z)/20:3(11Z,14Z,17Z)/22:5(7Z,10Z,13Z,16Z,19Z)) (SMP0213738)

Organism: Homo sapiens
Category: Metabolite Pathway / Metabolic

Description:
Cardiolipin (CL) is an important component of the inner mitochondrial membrane where it constitutes about 20% of the total lipid composition. It is essential for the optimal function of numerous enzymes that are involved in mitochondrial energy metabolism (Wikipedia). Cardiolipin biosynthesis occurs mainly in the mitochondria, but there also exists an alternative synthesis route for CDP-diacylglycerol that takes place in the endoplasmic reticulum. This second route may supplement this pathway. All membrane-localized enzymes are coloured dark green in the image. First, dihydroxyacetone phosphate (or glycerone phosphate) from glycolysis is used by the cytosolic enzyme glycerol-3-phosphate dehydrogenase [NAD(+)] to synthesize sn-glycerol 3-phosphate. Second, the mitochondrial outer membrane enzyme glycerol-3-phosphate acyltransferase esterifies an acyl-group to the sn-1 position of sn-glycerol 3-phosphate to form 1-acyl-sn-glycerol 3-phosphate (lysophosphatidic acid or LPA). Third, the enzyme 1-acyl-sn-glycerol-3-phosphate acyltransferase converts LPA into phosphatidic acid (PA or 1,2-diacyl-sn-glycerol 3-phosphate) by esterifying an acyl-group to the sn-2 position of the glycerol backbone. PA is then transferred to the inner mitochondrial membrane to continue cardiolipin synthesis. Fourth, magnesium-dependent phosphatidate cytidylyltransferase catalyzes the conversion of PA into CDP-diacylglycerol. Fifth, CDP-diacylglycerol--glycerol-3-phosphate 3-phosphatidyltransferase synthesizes phosphatidylglycerophosphate (PGP). Sixth, phosphatidylglycerophosphatase and protein-tyrosine phosphatase dephosphorylates PGP to form phosphatidylglycerol (PG). Last, cardiolipin synthase catalyzes the synthesis of cardiolipin by transferring a phosphatidyl group from a second CDP-diacylglycerol to PG. It requires a divalent metal cation cofactor.

References:
PMID 16678169, PMID 21173190, PMID 22409430, PMID 18238778, PMID 16460752, PMID 24549054, PMID 7772607, PMID 14702039, PMID 17974005